# Biosynthesis of cofactors - Roseobacter denitrificans (part 2 of 2)
KEGG pathway rde01240
Organism: Roseobacter denitrificans (Prokaryotes > Bacteria > Alphaproteobacteria > Roseobacter)
Genes are placed on KEGG's reference pathway by orthology. The organism may not use every step.

Pimeloyl-ACP biosynthesis, BioC-BioH pathway, malonyl-ACP => pimeloyl-ACP (module M00572, partly present):
5) Enoylglutaryl-[acp] methyl ester => Glutaryl-[acp] methyl ester. Enoylglutaryl-[acp] methyl ester + NADPH + H+ <=> Glutaryl-[acp] methyl ester + NADP+ (R10118, EC 1.3.1.10). Catalysed by enoyl-[acyl-carrier protein] reductase I: fabI-2 (RD1_3199), fabI (RD1_3925).
6) Glutaryl-[acp] methyl ester => 3-Ketopimeloyl-[acp] methyl ester. Glutaryl-[acp] methyl ester + Malonyl-[acyl-carrier protein] <=> 3-Ketopimeloyl-[acp] methyl ester + CO2 + Acyl-carrier protein (R10119, EC 2.3.1.179, 2.3.1.41). Catalysed by 3-oxoacyl-[acyl-carrier-protein] synthase I: fabB; 3-oxoacyl-[acyl-carrier-protein] synthase II: fabF.
7) 3-Ketopimeloyl-[acp] methyl ester => 3-Hydroxypimeloyl-[acp] methyl ester. 3-Ketopimeloyl-[acp] methyl ester + NADPH + H+ <=> 3-Hydroxypimeloyl-[acp] methyl ester + NADP+ (R10120, EC 1.1.1.100). Catalysed by 3-oxoacyl-[acyl-carrier protein] reductase: linX, RD1_3039, RD1_3261, RD1_3996.
8) 3-Hydroxypimeloyl-[acp] methyl ester => Enoylpimeloyl-[acp] methyl ester. 3-Hydroxypimeloyl-[acp] methyl ester <=> Enoylpimeloyl-[acp] methyl ester + H2O (R10121, EC 4.2.1.59). Catalysed by 3-hydroxyacyl-[acyl-carrier-protein] dehydratase: fabZ.
9) Enoylpimeloyl-[acp] methyl ester => Pimeloyl-[acyl-carrier protein] methyl ester. Enoylpimeloyl-[acp] methyl ester + NADPH + H+ <=> Pimeloyl-[acyl-carrier protein] methyl ester + NADP+ (R10122, EC 1.3.1.10). Catalysed by enoyl-[acyl-carrier protein] reductase I: fabI-2, fabI.
10) Pimeloyl-[acyl-carrier protein] methyl ester => Pimeloyl-[acyl-carrier protein]. Reaction R09725. No gene is listed for this step.

Tetrahydrofolate biosynthesis, mediated by ribA and trpF, GTP => THF (module M00840, partly present):
1) GTP => 2,5-Diamino-6-(5-phospho-D-ribosylamino)pyrimidin-4(3H)-one. Reaction R00425 (ribA, ribB), as in step 1 of module M00125.
2) 2,5-Diamino-6-(5-phospho-D-ribosylamino)pyrimidin-4(3H)-one => Dihydroneopterin phosphate. Reaction R11072. No gene is listed for this step.
3) Dihydroneopterin phosphate => 7,8-Dihydroneopterin. Reaction R04621. No gene is listed for this step.
4) 7,8-Dihydroneopterin => 6-(Hydroxymethyl)-7,8-dihydropterin. 7,8-Dihydroneopterin <=> Glycolaldehyde + 6-(Hydroxymethyl)-7,8-dihydropterin (R03504, EC 4.1.2.25). Catalysed by 7,8-dihydroneopterin aldolase/epimerase/oxygenase: folB (RD1_1950).
5) 6-(Hydroxymethyl)-7,8-dihydropterin => 6-Hydroxymethyl-7,8-dihydropterin diphosphate. ATP + 6-(Hydroxymethyl)-7,8-dihydropterin <=> AMP + 6-Hydroxymethyl-7,8-dihydropterin diphosphate (R03503, EC 2.7.6.3). Catalysed by 2-amino-4-hydroxy-6-hydroxymethyldihydropteridine diphosphokinase: folK (RD1_1357).
6) From the product of step 4: 6-(Hydroxymethyl)-7,8-dihydropterin => Dihydropteroate. 6-(Hydroxymethyl)-7,8-dihydropterin + 4-Aminobenzoate <=> Dihydropteroate + H2O (R03066, EC 2.5.1.15). Catalysed by dihydropteroate synthase: folP (RD1_1951).
7) From the product of step 5: 6-Hydroxymethyl-7,8-dihydropterin diphosphate => Dihydropteroate. 6-Hydroxymethyl-7,8-dihydropterin diphosphate + 4-Aminobenzoate <=> Diphosphate + Dihydropteroate (R03067, EC 2.5.1.15). Catalysed by dihydropteroate synthase: folP.
8) Dihydropteroate => Dihydrofolate. ATP + Dihydropteroate + L-Glutamate <=> ADP + Orthophosphate + Dihydrofolate (R02237, EC 6.3.2.12, 6.3.2.17). Catalysed by dihydrofolate synthase / folylpolyglutamate synthase: folC (RD1_0327).
9) Dihydrofolate <=> Tetrahydrofolate. Tetrahydrofolate + NAD+ <=> Dihydrofolate + NADH + H+ (R00936, EC 1.5.1.3). Catalysed by dihydrofolate reductase: folA (RD1_1875). Alternatively: Tetrahydrofolate + NADP+ <=> Dihydrofolate + NADPH + H+ (R00939, EC 1.5.1.3). Catalysed by dihydrofolate reductase: folA.

De novo pyrimidine biosynthesis, glutamine (+ PRPP) => UMP (module M00051, partly present):
1) L-Glutamine => Carbamoyl phosphate. 2 ATP + L-Glutamine + HCO3- + H2O <=> 2 ADP + Orthophosphate + L-Glutamate + Carbamoyl phosphate (R00575, EC 6.3.5.5). Catalysed by carbamoyl-phosphate synthase large subunit: carB (RD1_3490); carbamoyl-phosphate synthase small subunit: carA (RD1_1963).
2) Carbamoyl phosphate => N-Carbamoyl-L-aspartate. Carbamoyl phosphate + L-Aspartate <=> Orthophosphate + N-Carbamoyl-L-aspartate (R01397, EC 2.1.3.2). Catalysed by aspartate carbamoyltransferase catalytic subunit: pyrB (RD1_3427).
3) N-Carbamoyl-L-aspartate => (S)-Dihydroorotate. (S)-Dihydroorotate + H2O <=> N-Carbamoyl-L-aspartate (R01993, EC 3.5.2.3). Catalysed by dihydroorotase: pyrC (RD1_3235), pyr (RD1_3429).
4) (S)-Dihydroorotate => Orotate. (S)-Dihydroorotate + Quinone <=> Orotate + Hydroquinone (R01868, EC 1.3.5.2). Catalysed by dihydroorotate dehydrogenase: RD1_3961.
5) Orotate + 5-Phospho-alpha-D-ribose 1-diphosphate => Orotidine 5'-phosphate. Orotidine 5'-phosphate + Diphosphate <=> Orotate + 5-Phospho-alpha-D-ribose 1-diphosphate (R01870, EC 2.4.2.10). Catalysed by orotate phosphoribosyltransferase: pyrE (RD1_3236).
6) Orotidine 5'-phosphate => UMP. Orotidine 5'-phosphate <=> UMP + CO2 (R00965, EC 4.1.1.23). Catalysed by orotidine-5'-phosphate decarboxylase: pyrF (RD1_0720).

NAD biosynthesis, aspartate => quinolinate => NAD (module M00115, partly present):
1) L-Aspartate => Iminoaspartate. L-Aspartate + NAD+ <=> Iminoaspartate + NADH + H+ (R07410, EC 1.4.1.21). Catalysed by aspartate dehydrogenase: RD1_3642. Alternatively: L-Aspartate + NADP+ <=> Iminoaspartate + NADPH + H+ (R07407, EC 1.4.1.21). Catalysed by aspartate dehydrogenase: RD1_3642.
2) Iminoaspartate => Quinolinate. Reaction R04292. No gene is listed for this step.
3) Quinolinate => Nicotinate D-ribonucleotide. Nicotinate D-ribonucleotide + Diphosphate + CO2 <=> Quinolinate + 5-Phospho-alpha-D-ribose 1-diphosphate (R03348, EC 2.4.2.19). Catalysed by nicotinate-nucleotide pyrophosphorylase (carboxylating): nadC (RD1_1527).
4) Nicotinate D-ribonucleotide => Deamino-NAD+. ATP + Nicotinate D-ribonucleotide <=> Diphosphate + Deamino-NAD+ (R03005, EC 2.7.7.18). Catalysed by nicotinate-nucleotide adenylyltransferase: nadD (RD1_1243).
5) Deamino-NAD+ => NAD+. ATP + Deamino-NAD+ + Ammonia <=> AMP + Diphosphate + NAD+ (R00189, EC 6.3.1.5). Catalysed by NAD+ synthase: nadE (RD1_1215).

Ubiquinone biosynthesis, prokaryotes, chorismate (+ polyprenyl-PP) => ubiquinol (module M00117, partly present):
1) Chorismate <=> 4-Hydroxybenzoate. Reaction R01302. No gene is listed for this step.
2) 4-Hydroxybenzoate + all-trans-Polyprenyl diphosphate => 4-Hydroxy-3-polyprenylbenzoate. all-trans-Polyprenyl diphosphate + 4-Hydroxybenzoate <=> 4-Hydroxy-3-polyprenylbenzoate + Diphosphate (R05000, EC 2.5.1.39). Catalysed by 4-hydroxybenzoate polyprenyltransferase: ubiA (RD1_4080).
3) 4-Hydroxy-3-polyprenylbenzoate => 2-Polyprenylphenol. Reaction R04985. No gene is listed for this step.
4) 2-Polyprenylphenol => 2-Polyprenyl-6-hydroxyphenol. Reaction R08768. No gene is listed for this step.
5) 2-Polyprenyl-6-hydroxyphenol => 2-Polyprenyl-6-methoxyphenol. 2-Polyprenyl-6-hydroxyphenol + S-Adenosyl-L-methionine <=> 2-Polyprenyl-6-methoxyphenol + S-Adenosyl-L-homocysteine (R08769, EC 2.1.1.222). Catalysed by 2-polyprenyl-6-hydroxyphenyl methylase / 3-demethylubiquinone-9 3-methyltransferase: ubiG (RD1_0392), ubiG (RD1_0737).
6) 2-Polyprenyl-6-methoxyphenol => 2-Methoxy-6-all-trans-polyprenyl-1,4-benzoquinol. 2-Polyprenyl-6-methoxyphenol + Oxygen <=> 2-Methoxy-6-all-trans-polyprenyl-1,4-benzoquinol + H2O (R12658, EC 1.14.13.-). Catalysed by 2-octaprenyl-6-methoxyphenol hydroxylase: ubiH (RD1_0036), RD1_1958.
7) 2-Methoxy-6-all-trans-polyprenyl-1,4-benzoquinol => 5-Methoxy-2-methyl-3-(all-trans-polyprenyl)benzene-1,4-diol. S-Adenosyl-L-methionine + 2-Methoxy-6-all-trans-polyprenyl-1,4-benzoquinol <=> S-Adenosyl-L-homocysteine + 5-Methoxy-2-methyl-3-(all-trans-polyprenyl)benzene-1,4-diol (R09737, EC 2.1.1.201). Catalysed by demethylmenaquinone methyltransferase / 2-methoxy-6-polyprenyl-1,4-benzoquinol methylase: ubiE (RD1_0203).
8) 5-Methoxy-2-methyl-3-(all-trans-polyprenyl)benzene-1,4-diol => 3-Demethylubiquinol. Reaction R12067. No gene is listed for this step.
9) 3-Demethylubiquinol => Ubiquinol. S-Adenosyl-L-methionine + 3-Demethylubiquinol <=> S-Adenosyl-L-homocysteine + Ubiquinol (R12657, EC 2.1.1.64). Catalysed by 2-polyprenyl-6-hydroxyphenyl methylase / 3-demethylubiquinone-9 3-methyltransferase: ubiG.

Pyridoxal phosphate biosynthesis, erythrose-4P => pyridoxal-P (module M00124, partly present):
1) D-Erythrose 4-phosphate <=> 4-Phospho-D-erythronate. Reaction R01825. No gene is listed for this step.
2) 4-Phospho-D-erythronate <=> 2-Oxo-3-hydroxy-4-phosphobutanoate. Reaction R04210. No gene is listed for this step.
3) 2-Oxo-3-hydroxy-4-phosphobutanoate <=> O-Phospho-4-hydroxy-L-threonine. O-Phospho-4-hydroxy-L-threonine + 2-Oxoglutarate <=> 2-Oxo-3-hydroxy-4-phosphobutanoate + L-Glutamate (R05085, EC 2.6.1.52). Catalysed by phosphoserine aminotransferase: serC (RD1_0196).
4) O-Phospho-4-hydroxy-L-threonine => 2-Amino-3-oxo-4-phosphonooxybutyrate. O-Phospho-4-hydroxy-L-threonine + NAD+ <=> 2-Amino-3-oxo-4-phosphonooxybutyrate + NADH + H+ (R05681, EC 1.1.1.262). Catalysed by 4-hydroxythreonine-4-phosphate dehydrogenase: pdxA (RD1_3123).
5) 2-Amino-3-oxo-4-phosphonooxybutyrate => 3-Amino-2-oxopropyl phosphate. 2-Amino-3-oxo-4-phosphonooxybutyrate <=> 3-Amino-2-oxopropyl phosphate + CO2 (R07406, EC 1.1.1.262). Catalysed by 4-hydroxythreonine-4-phosphate dehydrogenase: pdxA.
6) 3-Amino-2-oxopropyl phosphate => Pyridoxine phosphate. 3-Amino-2-oxopropyl phosphate + 1-Deoxy-D-xylulose 5-phosphate <=> Pyridoxine phosphate + Orthophosphate + 2 H2O (R05838, EC 2.6.99.2). Catalysed by pyridoxine 5-phosphate synthase: pdxJ (RD1_1362).
7) Pyridoxine phosphate => Pyridoxal phosphate. Pyridoxine phosphate + Oxygen <=> Hydrogen peroxide + Pyridoxal phosphate (R00278, EC 1.4.3.5). Catalysed by pyridoxamine 5'-phosphate oxidase: pdxH (RD1_3198).

Pantothenate biosynthesis, valine/L-aspartate => pantothenate (module M00119, partly present):
1) L-Valine <=> 3-Methyl-2-oxobutanoic acid. L-Valine + 2-Oxoglutarate <=> 3-Methyl-2-oxobutanoic acid + L-Glutamate (R01214, EC 2.6.1.42). Catalysed by branched-chain amino acid aminotransferase: ilvE (RD1_0553), RD1_0990, ilvE (RD1_1654).
2) 3-Methyl-2-oxobutanoic acid => 2-Dehydropantoate. 5,10-Methylenetetrahydrofolate + 3-Methyl-2-oxobutanoic acid + H2O <=> Tetrahydrofolate + 2-Dehydropantoate (R01226, EC 2.1.2.11). Catalysed by 3-methyl-2-oxobutanoate hydroxymethyltransferase: panB (RD1_0093).
3) 2-Dehydropantoate => (R)-Pantoate. (R)-Pantoate + NADP+ <=> 2-Dehydropantoate + NADPH + H+ (R02472, EC 1.1.1.169). Catalysed by 2-dehydropantoate 2-reductase: panE (RD1_2198).
4) New starting compound: L-Aspartate => beta-Alanine. Reaction R00489. No gene is listed for this step.
5) (R)-Pantoate + beta-Alanine => Pantothenate. ATP + (R)-Pantoate + beta-Alanine <=> AMP + Diphosphate + Pantothenate (R02473, EC 6.3.2.1). Catalysed by pantoate--beta-alanine ligase: panC (RD1_0091).

Further reactions:
- 1-Deoxy-D-xylulose 5-phosphate + Iminoglycine + Thiocarboxy-[sulfur-carrier protein] => 2-[(2R,5Z)-2-Carboxy-4-methylthiazol-5(2H)-ylidene]ethyl phosphate. 1-Deoxy-D-xylulose 5-phosphate + Iminoglycine + Thiocarboxy-[sulfur-carrier protein] <=> 2-[(2R,5Z)-2-Carboxy-4-methylthiazol-5(2H)-ylidene]ethyl phosphate + Sulfur-carrier protein + 2 H2O (R10247, EC 2.8.1.10). Catalysed by thiazole synthase: thiG (RD1_0749).
- 4-Amino-2-methyl-5-(phosphooxymethyl)pyrimidine => 4-Amino-5-hydroxymethyl-2-methylpyrimidine diphosphate. ATP + 4-Amino-2-methyl-5-(phosphooxymethyl)pyrimidine <=> ADP + 4-Amino-5-hydroxymethyl-2-methylpyrimidine diphosphate (R04509, EC 2.7.4.7). Catalysed by hydroxymethylpyrimidine/phosphomethylpyrimidine kinase: thiD (RD1_0746), thiD (RD1_3612).
- 4-Amino-5-hydroxymethyl-2-methylpyrimidine diphosphate + 2-(2-Carboxy-4-methylthiazol-5-yl)ethyl phosphate => Thiamin monophosphate. 4-Amino-5-hydroxymethyl-2-methylpyrimidine diphosphate + 2-(2-Carboxy-4-methylthiazol-5-yl)ethyl phosphate <=> Thiamin monophosphate + Diphosphate + CO2 (R10712, EC 2.5.1.3). Catalysed by thiamine-phosphate pyrophosphorylase: thiE (RD1_0750), thiE (RD1_2730), thiDE (RD1_3611).
- Demethylmenaquinol => Menaquinol. Demethylmenaquinol + S-Adenosyl-L-methionine <=> Menaquinol + S-Adenosyl-L-homocysteine (R09736, EC 2.1.1.163). Catalysed by demethylmenaquinone methyltransferase / 2-methoxy-6-polyprenyl-1,4-benzoquinol methylase: ubiE.
- Coproporphyrin III => Fe-coproporphyrin III. Fe-coproporphyrin III + 2 H+ <=> Coproporphyrin III + Fe2+ (R11329, EC 4.99.1.9). Catalysed by protoporphyrin/coproporphyrin ferrochelatase: hemH.
- 3-Hydroxy-L-kynurenine => 3-Hydroxyanthranilate. 3-Hydroxy-L-kynurenine + H2O <=> 3-Hydroxyanthranilate + L-Alanine (R02668, EC 3.7.1.3). Catalysed by kynureninase: kynU (RD1_3643).
- Glycine => Iminoglycine. Glycine + Oxygen <=> Iminoglycine + Hydrogen peroxide (R07463, EC 1.4.3.19). Catalysed by glycine oxidase: thiO (RD1_0747), RD1_0969.
- Glycine => 5-Aminolevulinate. Succinyl-CoA + Glycine <=> 5-Aminolevulinate + CoA + CO2 (R00830, EC 2.3.1.37). Catalysed by 5-aminolevulinate synthase: hemA (RD1_0127), hemA (RD1_1576), hemA (RD1_2827), hemA (RD1_3778).
- Sirohydrochlorin => Siroheme. Siroheme + 2 H+ <=> Fe2+ + Sirohydrochlorin (R02864, EC 4.99.1.4). Catalysed by uroporphyrin-III C-methyltransferase / precorrin-2 dehydrogenase / sirohydrochlorin ferrochelatase: cysG.
- D-Glucose 1-phosphate => UDP-glucose. UTP + D-Glucose 1-phosphate <=> Diphosphate + UDP-glucose (R00289, EC 2.7.7.9). Catalysed by UTP--glucose-1-phosphate uridylyltransferase: gtaB (RD1_0374).
- UDP-glucose => UDP-glucuronate. UDP-glucose + H2O + 2 NAD+ <=> UDP-glucuronate + 2 NADH + 2 H+ (R00286, EC 1.1.1.22). Catalysed by UDPglucose 6-dehydrogenase: ugd (RD1_B0057).
- L-Gulonate => L-Gulono-1,4-lactone. L-Gulono-1,4-lactone + H2O <=> L-Gulonate (R02933, EC 3.1.1.17). Catalysed by gluconolactonase: gnl (RD1_0868), gnl (RD1_3716).
- Thiamine => Thiamin diphosphate. ATP + Thiamine <=> AMP + Thiamin diphosphate (R00619, EC 2.7.6.2). Catalysed by thiamine pyrophosphokinase: thiN (RD1_1915).
- 3-Sulfopyruvate => Sulfoacetaldehyde. 3-Sulfopyruvate <=> Sulfoacetaldehyde + CO2 (R05774, EC 4.1.1.79). Catalysed by sulfopyruvate decarboxylase subunit alpha: RD1_3812; sulfopyruvate decarboxylase subunit beta: bcpC (RD1_3813).
- 3-Aminopropanal => beta-Alanine. 3-Aminopropanal + NAD+ + H2O <=> beta-Alanine + NADH + H+ (R00904, EC 1.2.1.3). Catalysed by aldehyde dehydrogenase (NAD+): ald (RD1_0633), ald (RD1_0660).
- Siroheme => 12,18-Didecarboxysiroheme. Siroheme <=> 12,18-Didecarboxysiroheme + 2 CO2 (R12000, EC 4.1.1.111). Catalysed by siroheme decarboxylase: nirD (RD1_1569), nirG (RD1_1570), nirH (RD1_1571).
- Chorismate => 4-Amino-4-deoxychorismate. Chorismate + L-Glutamine <=> 4-Amino-4-deoxychorismate + L-Glutamate (R01716, EC 2.6.1.85). Catalysed by para-aminobenzoate synthetase component I: pabB (RD1_3657).
- Phylloquinone => Phylloquinol. Phylloquinone + NADH + H+ <=> Phylloquinol + NAD+ (R03816, EC 1.6.5.2). Catalysed by NAD(P)H dehydrogenase (quinone): RD1_1035.
- Heme => Heme O. Heme + H2O + trans,trans-Farnesyl diphosphate <=> Heme O + Diphosphate (R07411, EC 2.5.1.141). Catalysed by heme o synthase: ctaB (RD1_2136).
- Heme O => Heme A. Heme O + H2O + 2 Acceptor <=> Heme A + 2 Reduced acceptor (R07412, EC 1.17.99.9). Catalysed by heme a synthase: RD1_2728.
- GTP => 7,8-Dihydroneopterin 3'-triphosphate. GTP + H2O <=> 7,8-Dihydroneopterin 3'-triphosphate + Formate (R00424, EC 3.5.4.16). Catalysed by GTP cyclohydrolase IB: RD1_1941.
- 4-Methyl-5-(2-phosphooxyethyl)thiazole + 4-Amino-5-hydroxymethyl-2-methylpyrimidine diphosphate => Thiamin monophosphate. 4-Amino-5-hydroxymethyl-2-methylpyrimidine diphosphate + 4-Methyl-5-(2-phosphooxyethyl)thiazole <=> Diphosphate + Thiamin monophosphate (R03223, EC 2.5.1.3). Catalysed by thiamine-phosphate pyrophosphorylase: thiE, thiDE.
- Menaquinone => Menaquinol. Menaquinone + H+ + NADH <=> Menaquinol + NAD+ (R02964, EC 1.6.5.2). Catalysed by NAD(P)H dehydrogenase (quinone): RD1_1035.
- NAD+ => NADP+. ATP + NAD+ <=> ADP + NADP+ (R00104, EC 2.7.1.23). Catalysed by NAD+ kinase: ppnK (RD1_3989).
- Dihydrofolate <=> Folate. Dihydrofolate + NAD+ <=> Folate + NADH + H+ (R02235, EC 1.5.1.3). Catalysed by dihydrofolate reductase: folA.
- Folate => Tetrahydrofolate. Tetrahydrofolate + 2 NAD+ <=> Folate + 2 NADH + 2 H+ (R00937, EC 1.5.1.3). Catalysed by dihydrofolate reductase: folA.
- Tetrahydrofolate <=> THF-L-glutamate. ATP + Tetrahydrofolate + L-Glutamate <=> ADP + Orthophosphate + THF-L-glutamate (R00942, EC 6.3.2.17). Catalysed by dihydrofolate synthase / folylpolyglutamate synthase: folC.
- Folate => Tetrahydrofolate. Tetrahydrofolate + 2 NADP+ <=> Folate + 2 NADPH + 2 H+ (R00940, EC 1.5.1.3). Catalysed by dihydrofolate reductase: folA.
- Dihydrofolate <=> Folate. Dihydrofolate + NADP+ <=> Folate + NADPH + H+ (R02236, EC 1.5.1.3). Catalysed by dihydrofolate reductase: folA.
- UDP-glucuronate <=> UDP-D-galacturonate (R01385, EC 5.1.3.6). Catalysed by UDP-glucuronate 4-epimerase: RD1_B0043.
- Thiamine => 5-(2-Hydroxyethyl)-4-methylthiazole + 4-Amino-5-hydroxymethyl-2-methylpyrimidine. Thiamine + H2O <=> 4-Amino-5-hydroxymethyl-2-methylpyrimidine + 5-(2-Hydroxyethyl)-4-methylthiazole + H+ (R02133, EC 3.5.99.2). Catalysed by thiaminase (transcriptional activator TenA): tenA (RD1_0753), tenA (RD1_0755), tenA (RD1_3613).
- 4-Amino-5-hydroxymethyl-2-methylpyrimidine => 4-Amino-2-methyl-5-(phosphooxymethyl)pyrimidine. ATP + 4-Amino-5-hydroxymethyl-2-methylpyrimidine <=> ADP + 4-Amino-2-methyl-5-(phosphooxymethyl)pyrimidine (R03471, EC 2.7.1.49). Catalysed by hydroxymethylpyrimidine/phosphomethylpyrimidine kinase: thiD.
- 5-(2-Hydroxyethyl)-4-methylthiazole => 4-Methyl-5-(2-phosphooxyethyl)thiazole. ATP + 5-(2-Hydroxyethyl)-4-methylthiazole <=> ADP + 4-Methyl-5-(2-phosphooxyethyl)thiazole (R04448, EC 2.7.1.50). Catalysed by hydroxyethylthiazole kinase: thiM (RD1_3610).
- Enzyme N6-(dihydrolipoyl)lysine <=> Enzyme N6-(lipoyl)lysine. Enzyme N6-(dihydrolipoyl)lysine + NAD+ <=> Enzyme N6-(lipoyl)lysine + NADH + H+ (R07618, EC 1.8.1.4). Catalysed by dihydrolipoyl dehydrogenase: lpdA (RD1_1603), lpdA (RD1_2995), RD1_3670.
- L-Methionine => S-Adenosyl-L-methionine. Orthophosphate + Diphosphate + S-Adenosyl-L-methionine <=> ATP + L-Methionine + H2O (R00177, EC 2.5.1.6). Catalysed by S-adenosylmethionine synthetase: metK (RD1_3916).
- Nicotinamide => Nicotinate. Nicotinamide + H2O <=> Nicotinate + Ammonia (R01268, EC 3.5.1.19). Catalysed by nicotinamidase/pyrazinamidase: pncA (RD1_0585).
- Nicotinate => Nicotinate D-ribonucleotide. Nicotinate D-ribonucleotide + Diphosphate + ADP + Orthophosphate <=> Nicotinate + 5-Phospho-alpha-D-ribose 1-diphosphate + ATP + H2O + H+ (R01724, EC 6.3.4.21). Catalysed by nicotinate phosphoribosyltransferase: pncB (RD1_0586).
- Cob(I)alamin => Cobamide coenzyme. ATP + Cob(I)alamin <=> Triphosphate + Cobamide coenzyme (R01492, EC 2.5.1.17). Catalysed by cob(I)alamin adenosyltransferase: RD1_1389; cob(I)alamin adenosyltransferase: cobO.
- 3-(4-Hydroxyphenyl)pyruvate => Homogentisate. 3-(4-Hydroxyphenyl)pyruvate + Oxygen <=> Homogentisate + CO2 (R02521, EC 1.13.11.27). Catalysed by 4-hydroxyphenylpyruvate dioxygenase: hppD (RD1_1830).
- L-Cysteine => [Enzyme]-S-sulfanylcysteine. [Enzyme]-cysteine + L-Cysteine <=> [Enzyme]-S-sulfanylcysteine + L-Alanine (R07460, EC 2.8.1.7). Catalysed by cysteine desulfurase: nifS (RD1_0802), nifS (RD1_2698).
- Reduced FMN => Dimethylbenzimidazole. Reduced FMN + Oxygen <=> Dimethylbenzimidazole + D-Erythrose 4-phosphate + H2O (R09083, EC 1.13.11.79). Catalysed by 5,6-dimethylbenzimidazole synthase: bluB (RD1_3815).
- 7,8-Dihydrobiopterin => Tetrahydrobiopterin. Tetrahydrobiopterin + NADP+ <=> 7,8-Dihydrobiopterin + NADPH + H+ (R11765, EC 1.5.1.3). Catalysed by dihydrofolate reductase: folA.
- THF-polyglutamate <=> THF-polyglutamate. ATP + THF-polyglutamate(n) + L-Glutamate <=> ADP + Orthophosphate + THF-polyglutamate(n+1) (R04241, EC 6.3.2.17). Catalysed by dihydrofolate synthase / folylpolyglutamate synthase: folC.

Modules complete in this genome:
- Adenine ribonucleotide biosynthesis, IMP => ADP,ATP (M00049)
- Pyrimidine ribonucleotide biosynthesis, UMP => UDP/UTP,CDP/CTP (M00052)
- C1-unit interconversion, prokaryotes (M00140)
- Glutathione biosynthesis, glutamate => glutathione (M00118)
- Coenzyme A biosynthesis, pantothenate => CoA (M00120)
- Lipoic acid biosynthesis, plants and bacteria, octanoyl-ACP => dihydrolipoyl-E2/H (M00881)
- Molybdenum cofactor biosynthesis, GTP => molybdenum cofactor (M00880)
- Cobalamin biosynthesis, aerobic, uroporphyrinogen III => precorrin 2 => cobyrinate a,c-diamide (M00925)
